Inositol phosphate metabolism in Escherichia coli KTE167
Subsystem of AGORA2 Escherichia coli KTE167, a genome-scale metabolic model of Escherichia coli KTE167, version 2.01. It holds 11 reactions and 10 genes.

1. 1-Phosphatidyl-1D-Myo-Inositol-3, 4-Bisphosphate 4-Phosphohydrolase (HMR_6549), EC 3.1.3.66
   Water + 1-phosphatidyl-1D-myo-inositol 3,4-bisphosphate(5-) → 1-phosphatidyl-1D-myo-inositol 3-phosphate(3-) + hydrogenphosphate  (cytosol)
   Genes: WKM_RS02010

2. Inositol-1, 4, 5-Trisphosphate 3-Kinase (MI145PK)
   ATP + 1D-myo-inositol 1,4,5-trisphosphate(6-) → ADP + proton + 1D-myo-inositol 1,3,4,5-tetrakisphosphate(8-)  (cytosol)
   Genes: WP_000570571.1 or WKM_RS19815

3. Inositol-1, 3, 4, 5-Trisphosphate 5-Phosphatase (MI1345PP)
   Water + 1D-myo-inositol 1,3,4,5-tetrakisphosphate(8-) → 1D-myo-inositol 1,3,4-trisphosphate(6-) + hydrogenphosphate  (cytosol)
   Genes: WP_000589433.1

4. Inositol-1, 4, 5-Trisphosphate 5-Phosphatase (MI145PP)
   Water + 1D-myo-inositol 1,4,5-trisphosphate(6-) → (1R,2R,3R,4R,5R,6S)-2,3,5,6-tetrahydroxy-4-(phosphonatooxy)cyclohexyl phosphate + hydrogenphosphate  (cytosol)
   Genes: WP_000589433.1

5. Myo-Inositol 1-Phosphatase (MI1PP), EC 3.1.3.25
   Water + 1D-myo-inositol 1-phosphate(2-) → myo-inositol + hydrogenphosphate  (cytosol)
   Genes: WKM_RS11335

6. Inositol-3, 4-Bisphosphate 4-Phosphatase (MI34PP), EC 3.1.3.66
   Water + 1D-myo-Inositol 3,4-bisphosphate → 1D-myo-inositol 3-phosphate(2-) + hydrogenphosphate  (cytosol)
   Genes: WKM_RS02010

7. Myo-Inositol 3-Phosphatase (MI3PP), EC 3.1.3.25
   Water + 1D-myo-inositol 3-phosphate(2-) → myo-inositol + hydrogenphosphate  (cytosol)
   Genes: WKM_RS11335

8. Myo-Inositol 4-Phosphatase (MI4PP), EC 3.1.3.25
   Water + 1D-myo-inositol 4-phosphate(2-) → myo-inositol + hydrogenphosphate  (cytosol)
   Genes: WKM_RS11335

9. myo-Inositol-hexakisphosphate 6-phosphohydrolase (MINOHPPH)
   Water + myo-inositol hexakisphosphate(12-) ⇌ myo-inositol 1,3,4,5,6-pentakisphosphate(10-) + hydrogenphosphate  (cytosol)
   Genes: WP_001132956.1 or WKM_RS01010

10. Phosphatidylinositol-3,4,5-trisphosphate 3-phosphohydrolase (PITPPH)
   Water + 1-phosphatidyl-1D-myo-inositol 3,4,5-trisphosphate(7-) ⇌ phosphatidylinositol 4,5-bisphosphate + hydrogenphosphate  (cytosol)
   Genes: WP_000491477.1

11. ATP:1-phosphatidyl-1D-myo-inositol-4-phosphate 5-phosphotransferase (PMIPPT)
   ATP + 1-phosphatidyl-1D-myo-inositol 4-phosphate(3-) ⇌ ADP + proton + phosphatidylinositol 4,5-bisphosphate  (cytosol)
   Genes: WP_000193393.1 or WP_000818618.1

Genes: WKM_RS02010, WP_000589433.1, WP_000570571.1, WKM_RS19815, WKM_RS11335, WP_001132956.1, WKM_RS01010, WP_000491477.1, WP_000193393.1, WP_000818618.1